Organism: Homo sapiens
Category: Metabolite Pathway / Metabolic

Summary
A triglyceride (TG, triacylglycerol, TAG, or triacylglyceride) is an ester derived from glycerol and three fatty acids. Triglycerides are the main constituents of body fat in humans and other animals, as well as vegetable fat. They are also present in the blood to enable the bidirectional transference of adipose fat and blood glucose from the liver, and are a major component of human skin oils. (Wikipedia) De novo biosynthesis of triglycerides is also known as the phosphatidic acid pathway, and it is mainly associated with the liver and adipose tissue. All membrane-localized enzymes are coloured dark green in the image. First, dihydroxyacetone phosphate (or glycerone phosphate) from glycolysis is used by the cytosolic enzyme glycerol-3-phosphate dehydrogenase [NAD(+)] to synthesize sn-glycerol 3-phosphate. Second, the mitochondrial outer membrane enzyme glycerol-3-phosphate acyltransferase esterifies an acyl-group to the sn-1 position of sn-glycerol 3-phosphate to form 1-acyl-sn-glycerol 3-phosphate (lysophosphatidic acid or LPA). The next three steps are localized to the endoplasmic reticulum membrane. The enzyme 1-acyl-sn-glycerol-3-phosphate acyltransferase converts LPA into phosphatidic acid (1,2-diacyl-sn-glycerol 3-phosphate) by esterifying an acyl-group to the sn-2 position of the glycerol backbone. Next, magnesium-dependent phosphatidate phosphatase catalyzes the conversion of phosphatidic acid into diacylglycerol. Last, the enzyme diacylglycerol O-acyltransferase synthesizes triacylglycerol from diacylglycerol and a fatty acyl-CoA.

Proteins
Glycerol-3-phosphate acyltransferase 1, mitochondrial (GPAM, Q9HCL2); Glycerol-3-phosphate dehydrogenase [NAD(+)], cytoplasmic (GPD1, P21695); 1-acyl-sn-glycerol-3-phosphate acyltransferase alpha (AGPAT1, Q99943); Diacylglycerol O-acyltransferase 1 (DGAT1, O75907); Phosphatidate phosphatase LPIN1 (LPIN1, Q14693)

Metabolites
Coenzyme A; DG(16:1(9Z)/18:2(9Z,12Z)/0:0); Dihydroxyacetone phosphate; Glycerol 3-phosphate; Hydrogen Ion; LPA(16:1(9Z)/0:0); Linoleoyl-CoA; NAD; NADH; PA(16:1(9Z)/18:2(9Z,12Z)); Palmitoleyl-CoA; Phosphate; Stearidonoyl-CoA; TG(16:1(9Z)/18:2(9Z,12Z)/18:4(6Z,9Z,12Z,15Z)); Water

Steps
1. NADH + Dihydroxyacetone phosphate + Hydrogen Ion => NAD + Glycerol 3-phosphate; catalyst: Glycerol-3-phosphate dehydrogenase [NAD(+)], cytoplasmic (GPD1)
2. Palmitoleyl-CoA + Glycerol 3-phosphate => Coenzyme A + LPA(16:1(9Z)/0:0); catalyst: Glycerol-3-phosphate acyltransferase 1, mitochondrial (GPAM)
3. Linoleoyl-CoA + LPA(16:1(9Z)/0:0) => Coenzyme A + PA(16:1(9Z)/18:2(9Z,12Z)); catalyst: 1-acyl-sn-glycerol-3-phosphate acyltransferase alpha (AGPAT1)
4. PA(16:1(9Z)/18:2(9Z,12Z)) + Water => DG(16:1(9Z)/18:2(9Z,12Z)/0:0) + Phosphate; catalyst: Phosphatidate phosphatase LPIN1 (LPIN1)
5. DG(16:1(9Z)/18:2(9Z,12Z)/0:0) + Stearidonoyl-CoA => Coenzyme A + TG(16:1(9Z)/18:2(9Z,12Z)/18:4(6Z,9Z,12Z,15Z)); catalyst: Diacylglycerol O-acyltransferase 1 (DGAT1)

Linked pathways
Glycolysis via Dihydroxyacetone phosphate

References
PMID 18238778, PMID 21873652, PMID 16214399, PMID 8944226, PMID 24549054, PMID 7772607, PMID 14702039, PMID 17974005

Pathway: De Novo Triacylglycerol Biosynthesis TG(16:1(9Z)/18:2(9Z,12Z)/18:4(6Z,9Z,12Z,15Z)) (SMP0021452, PW022327)